161899.3 (emmamglass/ProbioticsAndWomensHealth): Ascorbate and aldarate metabolism
Organism: Corynebacterium singulare
3 reactions and 3 genes.
The model file names no subsystems; reactions are grouped by the subsystem or pathway that their identifiers have in BiGG, VMH, KEGG or MetaCyc, so a group may be only a fragment of its pathway.
The model names genes by KEGG entries, such as riv:Riv7116_6302. These are probably homologs, not this organism's own genes.

reaction | equation | compartment | EC | gene rule | PMID
L-Gulono-1,4-Lactone:Oxygen 2-Oxidoreductase | L-Gulonolactone + O2 -> L-xylo-Hexulonolactone + H2O2 | cytosol | 1.1.3.8 | riv:Riv7116_6302 | -
rxn00449 | L-Ascorbate + H+ <-> L-xylo-Hexulonolactone | cytosol | 1.1.3.8 | riv:Riv7116_6302 | -
D-Glucuronolactone:NAD+ oxidoreductase | Glucurone + 2 H2O + NAD <-> D-Glucarate + NADH + 3 H+ | cytosol | 1.2.1.3 | bme:BMEII0141 or sld:T261_0279 | -